One subsystem of ArabidopsisCoreModel (emilpaulitz/PCM), a genome-scale metabolic model of an organism or community that the file does not name: 210 reactions (part 1 of 2).

1. SLIME reaction
   [FA0101] FA 16:0 [outerChloroplastEnvelopeMembrane] => FA 16:0 chain [chloroplast] + fatty acid backbone [chloroplast]

2. SLIME reaction [lipid pseudoreaction - chain]
   FA 16:0 chain + FA 18:0 chain + FA 18:1(9Z) chain + FA 18:2(9Z,12Z) chain + FA 16:1(7Z) chain + FA 16:2(7Z,10Z) chain + FA 16:3(7Z,10Z,13Z) chain + FA 18:3(9Z,12Z,15Z) chain + Chlorophyll-a chain + Phytyl chain + Chlorophyll-b chain => Lipid chain  (chloroplast)

3. SLIME reaction [merge]
   Lipid backbone + Lipid chain => Lipid  (chloroplast)

4. SLIME reaction [lipid pseudoreaction - backbone]
   fatty acid backbone + LPA backbone + MGDG backbone + DGDG backbone + DG backbone + PA backbone + PG backbone + CDP-DG C34 backbone + PGP backbone + PC backbone + SQDG backbone + MGMG backbone + TG backbone + Chlorophyll backbone => Lipid backbone  (chloroplast)

5. SLIME reaction
   [FA0101] FA 18:0 [outerChloroplastEnvelopeMembrane] => fatty acid backbone [chloroplast] + FA 18:0 chain [chloroplast]

6. SLIME reaction
   [FA0101] FA 18:1(9Z) [outerChloroplastEnvelopeMembrane] => fatty acid backbone [chloroplast] + FA 18:1(9Z) chain [chloroplast]

7. SLIME reaction
   [GL0201] DG(16:0/16:0) [chloroplastMembrane] => 2 FA 16:0 chain [chloroplast] + DG backbone [chloroplast]

8. SLIME reaction
   DG backbone + DG backbone + DG backbone => DG backbone  (chloroplast)

9. SLIME reaction
   [GL0201] DG(18:1(9Z)/16:0), prokaryotic [chloroplastMembrane] => FA 16:0 chain [chloroplast] + FA 18:1(9Z) chain [chloroplast] + DG backbone [chloroplast]

10. SLIME reaction
   [GP1005] LPA(16:0/0:0) [chloroplastMembrane] => FA 16:0 chain [chloroplast] + LPA backbone [chloroplast]

11. SLIME reaction
   [GP1005] LPA(18:1(9Z)/0:0), prokaryotic [chloroplastMembrane] => FA 18:1(9Z) chain [chloroplast] + LPA backbone [chloroplast]

12. SLIME reaction
   [GP1001] PA(16:0/16:0) [chloroplastMembrane] => 2 FA 16:0 chain [chloroplast] + PA backbone [chloroplast]

13. SLIME reaction
   PA backbone + PA backbone + PA backbone => PA backbone  (chloroplast)

14. SLIME reaction
   [GP1001] PA(18:1(9Z)/16:0), prokaryotic [chloroplastMembrane] => FA 16:0 chain [chloroplast] + FA 18:1(9Z) chain [chloroplast] + PA backbone [chloroplast]

15. SLIME reaction
   [GP0101] PC(16:0/18:2(9Z,12Z)) [outerChloroplastEnvelopeMembrane] => FA 16:0 chain [chloroplast] + FA 18:2(9Z,12Z) chain [chloroplast] + PC backbone [chloroplast]

16. SLIME reaction
   PC backbone + PC backbone => PC backbone  (chloroplast)

17. SLIME reaction
   [GP0101] PC(18:1(9Z)_18:2(9Z,12Z)) [outerChloroplastEnvelopeMembrane] => FA 18:1(9Z) chain [chloroplast] + FA 18:2(9Z,12Z) chain [chloroplast] + PC backbone [chloroplast]

18. SLIME reaction
   [GP0101] PC(18:2(9Z,12Z)/18:2(9Z,12Z)) [outerChloroplastEnvelopeMembrane] => 2 FA 18:2(9Z,12Z) chain [chloroplast] + PC backbone [chloroplast]

19. SLIME reaction
   [GP1001] PA(16:0/18:2(9Z,12Z)), eukaryotic [chloroplastMembrane] => FA 16:0 chain [chloroplast] + PA backbone [chloroplast] + FA 18:2(9Z,12Z) chain [chloroplast]

20. SLIME reaction
   [GP1001] PA(18:1(9Z)_18:2(9Z,12Z)) [chloroplastMembrane] => FA 18:1(9Z) chain [chloroplast] + FA 18:2(9Z,12Z) chain [chloroplast] + PA backbone [chloroplast]

21. SLIME reaction
   [GP1001] PA(18:2(9Z,12Z)/18:2(9Z,12Z)) [chloroplastMembrane] => 2 FA 18:2(9Z,12Z) chain [chloroplast] + PA backbone [chloroplast]

22. SLIME reaction
   [GL0201] DG(16:0/18:2(9Z,12Z)), eukaryotic [chloroplastMembrane] => FA 16:0 chain [chloroplast] + DG backbone [chloroplast] + FA 18:2(9Z,12Z) chain [chloroplast]

23. SLIME reaction
   [GL0201] DG(18:1(9Z)_18:2(9Z,12Z)) [chloroplastMembrane] => FA 18:1(9Z) chain [chloroplast] + FA 18:2(9Z,12Z) chain [chloroplast] + DG backbone [chloroplast]

24. SLIME reaction
   [GL0201] DG(18:2(9Z,12Z)/18:2(9Z,12Z)) [chloroplastMembrane] => 2 FA 18:2(9Z,12Z) chain [chloroplast] + DG backbone [chloroplast]

25. SLIME reaction
   [GL0501] MGDG(16:0/16:0) [chloroplastMembrane] => 2 FA 16:0 chain [chloroplast] + MGDG C32 backbone [chloroplast]

26. SLIME reaction
   MGDG C32 backbone + MGDG C34 backbone + MGDG C36 backbone => MGDG backbone  (chloroplast)

27. SLIME reaction
   [GL0501] MGDG(16:0/16:1(7Z)) [chloroplastMembrane] => FA 16:0 chain [chloroplast] + MGDG C32 backbone [chloroplast] + FA 16:1(7Z) chain [chloroplast]

28. SLIME reaction
   [GL0501] MGDG(16:1(7Z)/16:1(7Z)) [chloroplastMembrane] => MGDG C32 backbone [chloroplast] + 2 FA 16:1(7Z) chain [chloroplast]

29. SLIME reaction
   [GL0501] MGDG(16:0/16:2(7Z,10Z)) [chloroplastMembrane] => FA 16:0 chain [chloroplast] + MGDG C32 backbone [chloroplast] + FA 16:2(7Z,10Z) chain [chloroplast]

30. SLIME reaction
   [GL0501] MGDG(16:1(7Z)/16:2(7Z,10Z)) [chloroplastMembrane] => MGDG C32 backbone [chloroplast] + FA 16:1(7Z) chain [chloroplast] + FA 16:2(7Z,10Z) chain [chloroplast]

31. SLIME reaction
   [GL0501] MGDG(16:0/16:3(7Z,10Z,13Z)) [chloroplastMembrane] => FA 16:0 chain [chloroplast] + MGDG C32 backbone [chloroplast] + FA 16:3(7Z,10Z,13Z) chain [chloroplast]

32. SLIME reaction
   [GL0501] MGDG(16:2(7Z,10Z)/16:2(7Z,10Z)) [chloroplastMembrane] => MGDG C32 backbone [chloroplast] + 2 FA 16:2(7Z,10Z) chain [chloroplast]

33. SLIME reaction
   [GL0501] MGDG(16:2(7Z,10Z)/16:3(7Z,10Z,13Z)) [chloroplastMembrane] => MGDG C32 backbone [chloroplast] + FA 16:2(7Z,10Z) chain [chloroplast] + FA 16:3(7Z,10Z,13Z) chain [chloroplast]

34. SLIME reaction
   [GL0501] MGDG(18:1(9Z)/16:0), prokaryotic [chloroplastMembrane] => FA 16:0 chain [chloroplast] + FA 18:1(9Z) chain [chloroplast] + MGDG C34 backbone [chloroplast]

35. SLIME reaction
   [GL0501] MGDG(18:1(9Z)/16:1(7Z)), prokaryotic [chloroplastMembrane] => FA 18:1(9Z) chain [chloroplast] + FA 16:1(7Z) chain [chloroplast] + MGDG C34 backbone [chloroplast]

36. SLIME reaction
   [GL0501] MGDG(18:0/16:2(7Z,10Z)), prokaryotic [chloroplastMembrane] => FA 18:0 chain [chloroplast] + FA 16:2(7Z,10Z) chain [chloroplast] + MGDG C34 backbone [chloroplast]

37. SLIME reaction
   [GL0501] MGDG(18:2(9Z,12Z)/16:1(7Z)), prokaryotic [chloroplastMembrane] => FA 18:2(9Z,12Z) chain [chloroplast] + FA 16:1(7Z) chain [chloroplast] + MGDG C34 backbone [chloroplast]

38. SLIME reaction
   [GL0501] MGDG(18:1(9Z)/16:2(7Z,10Z)), prokaryotic [chloroplastMembrane] => FA 18:1(9Z) chain [chloroplast] + FA 16:2(7Z,10Z) chain [chloroplast] + MGDG C34 backbone [chloroplast]

39. SLIME reaction
   [GL0501] MGDG(18:0/16:3(7Z,10Z,13Z)), prokaryotic [chloroplastMembrane] => FA 18:0 chain [chloroplast] + FA 16:3(7Z,10Z,13Z) chain [chloroplast] + MGDG C34 backbone [chloroplast]

40. SLIME reaction
   [GL0501] MGDG(18:2(9Z,12Z)/16:2(7Z,10Z)), prokaryotic [chloroplastMembrane] => FA 18:2(9Z,12Z) chain [chloroplast] + FA 16:2(7Z,10Z) chain [chloroplast] + MGDG C34 backbone [chloroplast]

41. SLIME reaction
   [GL0501] MGDG(18:1(9Z)/16:3(7Z,10Z,13Z)), prokaryotic [chloroplastMembrane] => FA 18:1(9Z) chain [chloroplast] + FA 16:3(7Z,10Z,13Z) chain [chloroplast] + MGDG C34 backbone [chloroplast]

42. SLIME reaction
   [GL0501] MGDG(18:2(9Z,12Z)/16:3(7Z,10Z,13Z)), prokaryotic [chloroplastMembrane] => FA 18:2(9Z,12Z) chain [chloroplast] + FA 16:3(7Z,10Z,13Z) chain [chloroplast] + MGDG C34 backbone [chloroplast]

43. SLIME reaction
   [GL0501] MGDG(18:3(9Z,12Z,15Z)/16:2(7Z,10Z)), prokaryotic [chloroplastMembrane] => FA 16:2(7Z,10Z) chain [chloroplast] + MGDG C34 backbone [chloroplast] + FA 18:3(9Z,12Z,15Z) chain [chloroplast]

44. SLIME reaction
   [GL0501] MGDG(18:3(9Z,12Z,15Z)/16:3(7Z,10Z,13Z)), prokaryotic [chloroplastMembrane] => FA 16:3(7Z,10Z,13Z) chain [chloroplast] + MGDG C34 backbone [chloroplast] + FA 18:3(9Z,12Z,15Z) chain [chloroplast]

45. SLIME reaction
   [GL0501] MGDG(18:0/18:2(9Z,12Z)) [chloroplastMembrane] => FA 18:0 chain [chloroplast] + FA 18:2(9Z,12Z) chain [chloroplast] + MGDG C36 backbone [chloroplast]

46. SLIME reaction
   [GL0501] MGDG(18:0/18:3(9Z,12Z,15Z)) [chloroplastMembrane] => FA 18:0 chain [chloroplast] + FA 18:3(9Z,12Z,15Z) chain [chloroplast] + MGDG C36 backbone [chloroplast]

47. SLIME reaction
   [GL0501] MGDG(18:1(9Z)/18:2(9Z,12Z)) [chloroplastMembrane] => FA 18:1(9Z) chain [chloroplast] + FA 18:2(9Z,12Z) chain [chloroplast] + MGDG C36 backbone [chloroplast]

48. SLIME reaction
   [GL0501] MGDG(18:1(9Z)/18:3(9Z,12Z,15Z)) [chloroplastMembrane] => FA 18:1(9Z) chain [chloroplast] + FA 18:3(9Z,12Z,15Z) chain [chloroplast] + MGDG C36 backbone [chloroplast]

49. SLIME reaction
   [GL0501] MGDG(18:2(9Z,12Z)/18:2(9Z,12Z)) [chloroplastMembrane] => 2 FA 18:2(9Z,12Z) chain [chloroplast] + MGDG C36 backbone [chloroplast]

50. SLIME reaction
   [GL0501] MGDG(18:2(9Z,12Z)_18:3(9Z,12Z,15Z)) [chloroplastMembrane] => FA 18:2(9Z,12Z) chain [chloroplast] + FA 18:3(9Z,12Z,15Z) chain [chloroplast] + MGDG C36 backbone [chloroplast]

51. SLIME reaction
   [GL0501] MGDG(18:3(9Z,12Z,15Z)/18:3(9Z,12Z,15Z)) [chloroplastMembrane] => 2 FA 18:3(9Z,12Z,15Z) chain [chloroplast] + MGDG C36 backbone [chloroplast]

52. SLIME reaction
   [GL0501] MGDG(16:0/18:2(9Z,12Z)), eukaryotic [chloroplastMembrane] => FA 16:0 chain [chloroplast] + FA 18:2(9Z,12Z) chain [chloroplast] + MGDG C34 backbone [chloroplast]

53. SLIME reaction
   [GL0501] MGDG(16:0/18:3(9Z,12Z,15Z)), eukaryotic [chloroplastMembrane] => FA 16:0 chain [chloroplast] + MGDG C34 backbone [chloroplast] + FA 18:3(9Z,12Z,15Z) chain [chloroplast]

54. SLIME reaction
   [GL0501] DGDG(16:0/16:0) [chloroplastMembrane] => 2 FA 16:0 chain [chloroplast] + DGDG C32 backbone [chloroplast]

55. SLIME reaction
   DGDG C32 backbone + DGDG C36 backbone + DGDG C34 backbone => DGDG backbone  (chloroplast)

56. SLIME reaction
   [GL0501] DGDG(16:0_16:1(7Z)) [chloroplastMembrane] => FA 16:0 chain [chloroplast] + FA 16:1(7Z) chain [chloroplast] + DGDG C32 backbone [chloroplast]

57. SLIME reaction
   [GL0501] DGDG(16:1(7Z)/16:1(7Z)) [chloroplastMembrane] => 2 FA 16:1(7Z) chain [chloroplast] + DGDG C32 backbone [chloroplast]

58. SLIME reaction
   [GL0501] DGDG(16:1(7Z)_16:2(7Z,10Z)) [chloroplastMembrane] => FA 16:1(7Z) chain [chloroplast] + FA 16:2(7Z,10Z) chain [chloroplast] + DGDG C32 backbone [chloroplast]

59. SLIME reaction
   [GL0501] DGDG(16:2(7Z,10Z)/16:2(7Z,10Z)) [chloroplastMembrane] => 2 FA 16:2(7Z,10Z) chain [chloroplast] + DGDG C32 backbone [chloroplast]

60. SLIME reaction
   [GL0501] DGDG(16:2(7Z,10Z)/16:3(7Z,10Z,13Z)) [chloroplastMembrane] => FA 16:2(7Z,10Z) chain [chloroplast] + FA 16:3(7Z,10Z,13Z) chain [chloroplast] + DGDG C32 backbone [chloroplast]

61. SLIME reaction
   [GL0501] DGDG(18:1(9Z)_18:2(9Z,12Z)) [chloroplastMembrane] => FA 18:1(9Z) chain [chloroplast] + FA 18:2(9Z,12Z) chain [chloroplast] + DGDG C36 backbone [chloroplast]

62. SLIME reaction
   [GL0501] DGDG(18:2(9Z,12Z)/18:2(9Z,12Z)) [chloroplastMembrane] => 2 FA 18:2(9Z,12Z) chain [chloroplast] + DGDG C36 backbone [chloroplast]

63. SLIME reaction
   [GL0501] DGDG(18:2(9Z,12Z)_18:3(9Z,12Z,15Z)) [chloroplastMembrane] => FA 18:2(9Z,12Z) chain [chloroplast] + FA 18:3(9Z,12Z,15Z) chain [chloroplast] + DGDG C36 backbone [chloroplast]

64. SLIME reaction
   [GL0501] DGDG(18:3(9Z,12Z,15Z)/18:3(9Z,12Z,15Z)) [chloroplastMembrane] => 2 FA 18:3(9Z,12Z,15Z) chain [chloroplast] + DGDG C36 backbone [chloroplast]

65. SLIME reaction
   [GL0501] DGDG(16:0/18:2(9Z,12Z)), eukaryotic [chloroplastMembrane] => FA 16:0 chain [chloroplast] + FA 18:2(9Z,12Z) chain [chloroplast] + DGDG C34 backbone [chloroplast]

66. SLIME reaction
   [GL0501] DGDG(16:0/18:3(9Z,12Z,15Z)), eukaryotic [chloroplastMembrane] => FA 16:0 chain [chloroplast] + FA 18:3(9Z,12Z,15Z) chain [chloroplast] + DGDG C34 backbone [chloroplast]

67. SLIME reaction
   [GL0501] DGDG(18:1(9Z)/16:0), prokaryotic [chloroplastMembrane] => FA 16:0 chain [chloroplast] + FA 18:1(9Z) chain [chloroplast] + DGDG C34 backbone [chloroplast]

68. SLIME reaction
   [GL0501] DGDG(18:1(9Z)/16:1(7Z)), prokaryotic [chloroplastMembrane] => FA 18:1(9Z) chain [chloroplast] + FA 16:1(7Z) chain [chloroplast] + DGDG C34 backbone [chloroplast]

69. SLIME reaction
   [GL0501] DGDG(18:2(9Z,12Z)/16:0), prokaryotic [chloroplastMembrane] => FA 16:0 chain [chloroplast] + FA 18:2(9Z,12Z) chain [chloroplast] + DGDG C34 backbone [chloroplast]

70. SLIME reaction
   [GL0501] DGDG(18:2(9Z,12Z)/16:1(7Z)), prokaryotic [chloroplastMembrane] => FA 18:2(9Z,12Z) chain [chloroplast] + FA 16:1(7Z) chain [chloroplast] + DGDG C34 backbone [chloroplast]

71. SLIME reaction
   [GL0501] DGDG(18:1(9Z)/16:2(7Z,10Z)), prokaryotic [chloroplastMembrane] => FA 18:1(9Z) chain [chloroplast] + FA 16:2(7Z,10Z) chain [chloroplast] + DGDG C34 backbone [chloroplast]

72. SLIME reaction
   [GL0501] DGDG(18:3(9Z,12Z,15Z)/16:0), prokaryotic [chloroplastMembrane] => FA 16:0 chain [chloroplast] + FA 18:3(9Z,12Z,15Z) chain [chloroplast] + DGDG C34 backbone [chloroplast]

73. SLIME reaction
   [GL0501] DGDG(18:2(9Z,12Z)/16:2(7Z,10Z)), prokaryotic [chloroplastMembrane] => FA 18:2(9Z,12Z) chain [chloroplast] + FA 16:2(7Z,10Z) chain [chloroplast] + DGDG C34 backbone [chloroplast]

74. SLIME reaction
   [GL0501] DGDG(18:2(9Z,12Z)/16:3(7Z,10Z,13Z)), prokaryotic [chloroplastMembrane] => FA 18:2(9Z,12Z) chain [chloroplast] + FA 16:3(7Z,10Z,13Z) chain [chloroplast] + DGDG C34 backbone [chloroplast]

75. SLIME reaction
   [GL0501] DGDG(18:3(9Z,12Z,15Z)/16:2(7Z,10Z)), prokaryotic [chloroplastMembrane] => FA 16:2(7Z,10Z) chain [chloroplast] + FA 18:3(9Z,12Z,15Z) chain [chloroplast] + DGDG C34 backbone [chloroplast]

76. SLIME reaction
   [GL0501] DGDG(18:3(9Z,12Z,15Z)/16:3(7Z,10Z,13Z)), prokaryotic [chloroplastMembrane] => FA 16:3(7Z,10Z,13Z) chain [chloroplast] + FA 18:3(9Z,12Z,15Z) chain [chloroplast] + DGDG C34 backbone [chloroplast]

77. SLIME reaction
   [GP0401] PG(18:1(9Z)/16:0), prokaryotic [chloroplastMembrane] => FA 16:0 chain [chloroplast] + FA 18:1(9Z) chain [chloroplast] + PG backbone [chloroplast]

78. SLIME reaction
   [GP0401] PG(18:1(9Z)/16:1(3E)), prokaryotic [chloroplastMembrane] => FA 18:1(9Z) chain [chloroplast] + FA 16:1(7Z) chain [chloroplast] + PG backbone [chloroplast]

79. SLIME reaction
   [GP0401] PG(18:2(9Z,12Z)/16:1(3E)), prokaryotic [chloroplastMembrane] => FA 18:2(9Z,12Z) chain [chloroplast] + FA 16:1(7Z) chain [chloroplast] + PG backbone [chloroplast]

80. SLIME reaction
   [GP0401] PG(18:3(9Z,12Z,15Z)/16:1(3E)), prokaryotic [chloroplastMembrane] => FA 16:1(7Z) chain [chloroplast] + FA 18:3(9Z,12Z,15Z) chain [chloroplast] + PG backbone [chloroplast]

81. SLIME reaction
   [GP0501] PGP(18:1(9Z)/16:0), prokaryotic [chloroplastMembrane] => FA 16:0 chain [chloroplast] + FA 18:1(9Z) chain [chloroplast] + PGP backbone [chloroplast]

82. SLIME reaction
   [GP1301] CDP-DG(18:1(9Z)/16:0), prokaryotic [chloroplastMembrane] => FA 16:0 chain [chloroplast] + FA 18:1(9Z) chain [chloroplast] + CDP-DG C34 backbone [chloroplast]

83. SLIME reaction
   [GL0501] SQDG(16:0/18:2(9Z,12Z)), eukaryotic [chloroplastMembrane] => FA 16:0 chain [chloroplast] + FA 18:2(9Z,12Z) chain [chloroplast] + SQDG backbone [chloroplast]

84. SLIME reaction
   [GL0501] SQDG(16:0/18:3(9Z,12Z,15Z)), eukaryotic [chloroplastMembrane] => FA 16:0 chain [chloroplast] + FA 18:3(9Z,12Z,15Z) chain [chloroplast] + SQDG backbone [chloroplast]

85. SLIME reaction
   [GL0501] SQDG(18:1(9Z)/16:0), prokaryotic [chloroplastMembrane] => FA 16:0 chain [chloroplast] + FA 18:1(9Z) chain [chloroplast] + SQDG backbone [chloroplast]

86. SLIME reaction
   [GL0501] SQDG(18:2(9Z,12Z)/16:0), prokaryotic [chloroplastMembrane] => FA 16:0 chain [chloroplast] + FA 18:2(9Z,12Z) chain [chloroplast] + SQDG backbone [chloroplast]

87. SLIME reaction
   [GL0501] SQDG(18:3(9Z,12Z,15Z)/16:0), prokaryotic [chloroplastMembrane] => FA 16:0 chain [chloroplast] + FA 18:3(9Z,12Z,15Z) chain [chloroplast] + SQDG backbone [chloroplast]

88. SLIME reaction
   [GL0401] MGMG(0:0/16:2(7Z,10Z)) => FA 16:2(7Z,10Z) chain + MGMG backbone  (chloroplast)

89. SLIME reaction
   [GL0401] MGMG(0:0/16:3(7Z,10Z,13Z)) => FA 16:3(7Z,10Z,13Z) chain + MGMG backbone  (chloroplast)

90. SLIME reaction
   [GL0401] MGMG(0:0/18:2(9Z,12Z)) => FA 18:2(9Z,12Z) chain + MGMG backbone  (chloroplast)

91. SLIME reaction
   [GL0401] MGMG(0:0/18:3(9Z,12Z,15Z)) => FA 18:3(9Z,12Z,15Z) chain + MGMG backbone  (chloroplast)

92. SLIME reaction
   [GL0201] DG(16:1(7Z)_16:0) [chloroplastMembrane] => FA 16:0 chain [chloroplast] + DG backbone [chloroplast] + FA 16:1(7Z) chain [chloroplast]

93. SLIME reaction
   [GL0201] DG(16:1(7Z)/16:1(7Z)) [chloroplastMembrane] => DG backbone [chloroplast] + 2 FA 16:1(7Z) chain [chloroplast]

94. SLIME reaction
   [GL0201] DG(16:1(7Z)_16:2(7Z,10Z)) [chloroplastMembrane] => DG backbone [chloroplast] + FA 16:1(7Z) chain [chloroplast] + FA 16:2(7Z,10Z) chain [chloroplast]

95. SLIME reaction
   [GL0201] DG(16:2(7Z,10Z)/16:2(7Z,10Z)) [chloroplastMembrane] => DG backbone [chloroplast] + 2 FA 16:2(7Z,10Z) chain [chloroplast]

96. SLIME reaction
   [GL0201] DG(16:2(7Z,10Z)/16:3(7Z,10Z,13Z)) [chloroplastMembrane] => DG backbone [chloroplast] + FA 16:2(7Z,10Z) chain [chloroplast] + FA 16:3(7Z,10Z,13Z) chain [chloroplast]

97. SLIME reaction
   [GL0201] DG(18:2(9Z,12Z)_18:3(9Z,12Z,15Z)) [chloroplastMembrane] => FA 18:2(9Z,12Z) chain [chloroplast] + DG backbone [chloroplast] + FA 18:3(9Z,12Z,15Z) chain [chloroplast]

98. SLIME reaction
   [GL0201] DG(18:3(9Z,12Z,15Z)/18:3(9Z,12Z,15Z)) [chloroplastMembrane] => DG backbone [chloroplast] + 2 FA 18:3(9Z,12Z,15Z) chain [chloroplast]

99. SLIME reaction
   [GL0201] DG(16:0/18:3(9Z,12Z,15Z)), eukaryotic [chloroplastMembrane] => FA 16:0 chain [chloroplast] + DG backbone [chloroplast] + FA 18:3(9Z,12Z,15Z) chain [chloroplast]

100. SLIME reaction
   [GL0201] DG(18:1(9Z)/16:1(7Z)), prokaryotic [chloroplastMembrane] => FA 18:1(9Z) chain [chloroplast] + DG backbone [chloroplast] + FA 16:1(7Z) chain [chloroplast]

101. SLIME reaction
   [GL0201] DG(18:1(9Z)/16:2(7Z,10Z)), prokaryotic [chloroplastMembrane] => FA 18:1(9Z) chain [chloroplast] + DG backbone [chloroplast] + FA 16:2(7Z,10Z) chain [chloroplast]

102. SLIME reaction
   [GL0201] DG(18:2(9Z,12Z)/16:1(7Z)), prokaryotic [chloroplastMembrane] => DG backbone [chloroplast] + FA 18:2(9Z,12Z) chain [chloroplast] + FA 16:1(7Z) chain [chloroplast]

103. SLIME reaction
   [GL0201] DG(18:2(9Z,12Z)/16:2(7Z,10Z)), prokaryotic [chloroplastMembrane] => DG backbone [chloroplast] + FA 18:2(9Z,12Z) chain [chloroplast] + FA 16:2(7Z,10Z) chain [chloroplast]

104. SLIME reaction
   [GL0201] DG(18:2(9Z,12Z)/16:3(7Z,10Z,13Z)), prokaryotic [chloroplastMembrane] => DG backbone [chloroplast] + FA 18:2(9Z,12Z) chain [chloroplast] + FA 16:3(7Z,10Z,13Z) chain [chloroplast]

105. SLIME reaction
   [GL0201] DG(18:3(9Z,12Z,15Z)/16:2(7Z,10Z)), prokaryotic [chloroplastMembrane] => DG backbone [chloroplast] + FA 16:2(7Z,10Z) chain [chloroplast] + FA 18:3(9Z,12Z,15Z) chain [chloroplast]

106. SLIME reaction
   [GL0201] DG(18:3(9Z,12Z,15Z)/16:3(7Z,10Z,13Z)), prokaryotic [chloroplastMembrane] => DG backbone [chloroplast] + FA 16:3(7Z,10Z,13Z) chain [chloroplast] + FA 18:3(9Z,12Z,15Z) chain [chloroplast]

107. SLIME reaction
   [GL0301] TG(16:0/16:0/16:0) [plastoglobuli] => 3 FA 16:0 chain [chloroplast] + TG backbone [chloroplast]

108. SLIME reaction
   TG backbone + TG backbone + TG backbone + TG backbone => TG backbone  (chloroplast)

109. SLIME reaction
   [GL0301] TG(16:0_16:0_16:1(7Z)) [plastoglobuli] => 2 FA 16:0 chain [chloroplast] + FA 16:1(7Z) chain [chloroplast] + TG backbone [chloroplast]

110. SLIME reaction
   [GL0301] TG(16:0_16:1(7Z)_16:1(7Z)) [plastoglobuli] => FA 16:0 chain [chloroplast] + 2 FA 16:1(7Z) chain [chloroplast] + TG backbone [chloroplast]

111. SLIME reaction
   [GL0301] TG(16:0/16:0/16:2(7Z,10Z)) [plastoglobuli] => 2 FA 16:0 chain [chloroplast] + FA 16:2(7Z,10Z) chain [chloroplast] + TG backbone [chloroplast]

112. SLIME reaction
   [GL0301] TG(16:0_16:1(7Z)_16:2(7Z,10Z)) [plastoglobuli] => FA 16:0 chain [chloroplast] + FA 16:1(7Z) chain [chloroplast] + FA 16:2(7Z,10Z) chain [chloroplast] + TG backbone [chloroplast]

Subsystem: SLIME pseudo reaction